One subsystem of GCA_036503815.1 (dienerlab/2026_strain_course), a genome-scale metabolic model of an organism or community that the file does not name: 4 reactions and 2 genes.

1. D-arabinose aldose-ketose-isomerase, EC 5.3.1.3
   D-Arabinose <=> D-Ribulose  (cytosol)
   Genes: AP027764_1_985

2. ATP:D-ribulose 5-phosphotransferase, EC 2.7.1.16
   ATP + D-Ribulose => H+ + ADP + D-Ribulose5-phosphate  (cytosol)
   Genes: AP027764_1_3756

3. L-fucose aldose-ketose-isomerase, EC 5.3.1.3
   L-Fucose <=> L-Fuculose  (cytosol)
   Genes: AP027764_1_985

4. D-arabinose aldose-ketose-isomerase, EC 5.3.1.3
   D-Arabinose <=> alpha-D-Ribulose  (cytosol)
   Genes: AP027764_1_985

Subsystem: D-arabinose degradation II